A KEGG organism pathway
Organism: Xylella fastidiosa M23 (Prokaryotes > Bacteria > other Gammaproteobacteria > Xylella)
Derived from the reference map by orthology, which does not show that the pathway is active here.

Reaction sequence 1:
(1) Acetyl-[acyl-carrier protein] + Malonyl-[acyl-carrier protein] => Acetoacetyl-[acp]. Acetyl-[acyl-carrier protein] + Malonyl-[acyl-carrier protein] <=> Acetoacetyl-[acp] + CO2 + Acyl-carrier protein (R04355, EC 2.3.1.179, 2.3.1.41). Catalysed by 3-oxoacyl-[acyl-carrier-protein] synthase I: XfasM23_1215; 3-oxoacyl-[acyl-carrier-protein] synthase II: XfasM23_1586.
(2) Acetoacetyl-[acp] <=> (3R)-3-Hydroxybutanoyl-[acyl-carrier protein]. (3R)-3-Hydroxybutanoyl-[acyl-carrier protein] + NADP+ <=> Acetoacetyl-[acp] + NADPH + H+ (R04533, EC 1.1.1.100). Catalysed by 3-oxoacyl-[acyl-carrier protein] reductase: XfasM23_0129, XfasM23_1588.
(3) (3R)-3-Hydroxybutanoyl-[acyl-carrier protein] <=> But-2-enoyl-[acyl-carrier protein]. (3R)-3-Hydroxybutanoyl-[acyl-carrier protein] <=> But-2-enoyl-[acyl-carrier protein] + H2O (R04428, EC 4.2.1.59). Catalysed by 3-hydroxyacyl-[acyl-carrier protein] dehydratase / trans-2-decenoyl-[acyl-carrier protein] isomerase: XfasM23_1660; 3-hydroxyacyl-[acyl-carrier-protein] dehydratase: XfasM23_0320, XfasM23_1991.
(4) But-2-enoyl-[acyl-carrier protein] <=> Butyryl-[acp]. Butyryl-[acp] + NAD+ <=> But-2-enoyl-[acyl-carrier protein] + NADH + H+ (R04429, EC 1.3.1.9). Catalysed by enoyl-[acyl-carrier protein] reductase / trans-2-enoyl-CoA reductase (NAD+): XfasM23_1096.
(5) Butyryl-[acp] + Malonyl-[acyl-carrier protein] => 3-Oxohexanoyl-[acp]. Butyryl-[acp] + Malonyl-[acyl-carrier protein] <=> 3-Oxohexanoyl-[acp] + CO2 + Acyl-carrier protein (R04952, EC 2.3.1.179, 2.3.1.41). Catalysed by 3-oxoacyl-[acyl-carrier-protein] synthase I: XfasM23_1215; 3-oxoacyl-[acyl-carrier-protein] synthase II: XfasM23_1586.
(6) 3-Oxohexanoyl-[acp] <=> (3R)-3-Hydroxyhexanoyl-[acyl-carrier protein]. (3R)-3-Hydroxyhexanoyl-[acyl-carrier protein] + NADP+ <=> 3-Oxohexanoyl-[acp] + NADPH + H+ (R04953, EC 1.1.1.100). Catalysed by 3-oxoacyl-[acyl-carrier protein] reductase: XfasM23_0129, XfasM23_1588.
(7) (3R)-3-Hydroxyhexanoyl-[acyl-carrier protein] <=> trans-Hex-2-enoyl-[acp]. (3R)-3-Hydroxyhexanoyl-[acyl-carrier protein] <=> trans-Hex-2-enoyl-[acp] + H2O (R04954, EC 4.2.1.59). Catalysed by 3-hydroxyacyl-[acyl-carrier protein] dehydratase / trans-2-decenoyl-[acyl-carrier protein] isomerase: XfasM23_1660; 3-hydroxyacyl-[acyl-carrier-protein] dehydratase: XfasM23_0320, XfasM23_1991.
(8) trans-Hex-2-enoyl-[acp] <=> Hexanoyl-[acp]. Hexanoyl-[acp] + NAD+ <=> trans-Hex-2-enoyl-[acp] + NADH + H+ (R04955, EC 1.3.1.9). Catalysed by enoyl-[acyl-carrier protein] reductase / trans-2-enoyl-CoA reductase (NAD+): XfasM23_1096.
(9) Hexanoyl-[acp] + Malonyl-[acyl-carrier protein] => 3-Oxooctanoyl-[acp]. Hexanoyl-[acp] + Malonyl-[acyl-carrier protein] <=> 3-Oxooctanoyl-[acp] + CO2 + Acyl-carrier protein (R04957, EC 2.3.1.179, 2.3.1.41). Catalysed by 3-oxoacyl-[acyl-carrier-protein] synthase I: XfasM23_1215; 3-oxoacyl-[acyl-carrier-protein] synthase II: XfasM23_1586.
(10) 3-Oxooctanoyl-[acp] <=> (3R)-3-Hydroxyoctanoyl-[acyl-carrier protein]. (3R)-3-Hydroxyoctanoyl-[acyl-carrier protein] + NADP+ <=> 3-Oxooctanoyl-[acp] + NADPH + H+ (R04536, EC 1.1.1.100). Catalysed by 3-oxoacyl-[acyl-carrier protein] reductase: XfasM23_0129, XfasM23_1588.
(11) (3R)-3-Hydroxyoctanoyl-[acyl-carrier protein] <=> trans-Oct-2-enoyl-[acp]. (3R)-3-Hydroxyoctanoyl-[acyl-carrier protein] <=> trans-Oct-2-enoyl-[acp] + H2O (R04537, EC 4.2.1.59). Catalysed by 3-hydroxyacyl-[acyl-carrier protein] dehydratase / trans-2-decenoyl-[acyl-carrier protein] isomerase: XfasM23_1660; 3-hydroxyacyl-[acyl-carrier-protein] dehydratase: XfasM23_0320, XfasM23_1991.
(12) trans-Oct-2-enoyl-[acp] <=> Octanoyl-[acp]. Octanoyl-[acp] + NAD+ <=> trans-Oct-2-enoyl-[acp] + NADH + H+ (R04958, EC 1.3.1.9). Catalysed by enoyl-[acyl-carrier protein] reductase / trans-2-enoyl-CoA reductase (NAD+): XfasM23_1096.
(13) Octanoyl-[acp] + Malonyl-[acyl-carrier protein] => 3-Oxodecanoyl-[acp]. Octanoyl-[acp] + Malonyl-[acyl-carrier protein] <=> 3-Oxodecanoyl-[acp] + CO2 + Acyl-carrier protein (R04960, EC 2.3.1.179, 2.3.1.41). Catalysed by 3-oxoacyl-[acyl-carrier-protein] synthase I: XfasM23_1215; 3-oxoacyl-[acyl-carrier-protein] synthase II: XfasM23_1586.
(14) 3-Oxodecanoyl-[acp] <=> (3R)-3-Hydroxydecanoyl-[acyl-carrier protein]. (3R)-3-Hydroxydecanoyl-[acyl-carrier protein] + NADP+ <=> 3-Oxodecanoyl-[acp] + NADPH (R04534, EC 1.1.1.100). Catalysed by 3-oxoacyl-[acyl-carrier protein] reductase: XfasM23_0129, XfasM23_1588.
(15) (3R)-3-Hydroxydecanoyl-[acyl-carrier protein] <=> trans-Dec-2-enoyl-[acp]. (3R)-3-Hydroxydecanoyl-[acyl-carrier protein] <=> trans-Dec-2-enoyl-[acp] + H2O (R04535, EC 4.2.1.59). Catalysed by 3-hydroxyacyl-[acyl-carrier protein] dehydratase / trans-2-decenoyl-[acyl-carrier protein] isomerase: XfasM23_1660; 3-hydroxyacyl-[acyl-carrier-protein] dehydratase: XfasM23_0320, XfasM23_1991.
(16) trans-Dec-2-enoyl-[acp] <=> Decanoyl-[acp]. Decanoyl-[acp] + NAD+ <=> trans-Dec-2-enoyl-[acp] + NADH + H+ (R04961, EC 1.3.1.9). Catalysed by enoyl-[acyl-carrier protein] reductase / trans-2-enoyl-CoA reductase (NAD+): XfasM23_1096.
(17) Decanoyl-[acp] + Malonyl-[acyl-carrier protein] => 3-Oxododecanoyl-[acp]. Decanoyl-[acp] + Malonyl-[acyl-carrier protein] <=> 3-Oxododecanoyl-[acp] + CO2 + Acyl-carrier protein (R04963, EC 2.3.1.179, 2.3.1.41). Catalysed by 3-oxoacyl-[acyl-carrier-protein] synthase I: XfasM23_1215; 3-oxoacyl-[acyl-carrier-protein] synthase II: XfasM23_1586.
(18) 3-Oxododecanoyl-[acp] <=> (3R)-3-Hydroxydodecanoyl-[acyl-carrier protein]. (3R)-3-Hydroxydodecanoyl-[acyl-carrier protein] + NADP+ <=> 3-Oxododecanoyl-[acp] + NADPH + H+ (R04964, EC 1.1.1.100). Catalysed by 3-oxoacyl-[acyl-carrier protein] reductase: XfasM23_0129, XfasM23_1588.
(19) (3R)-3-Hydroxydodecanoyl-[acyl-carrier protein] <=> trans-Dodec-2-enoyl-[acp]. (3R)-3-Hydroxydodecanoyl-[acyl-carrier protein] <=> trans-Dodec-2-enoyl-[acp] + H2O (R04965, EC 4.2.1.59). Catalysed by 3-hydroxyacyl-[acyl-carrier protein] dehydratase / trans-2-decenoyl-[acyl-carrier protein] isomerase: XfasM23_1660; 3-hydroxyacyl-[acyl-carrier-protein] dehydratase: XfasM23_0320, XfasM23_1991.
(20) trans-Dodec-2-enoyl-[acp] <=> Dodecanoyl-[acyl-carrier protein]. Dodecanoyl-[acyl-carrier protein] + NAD+ <=> trans-Dodec-2-enoyl-[acp] + NADH + H+ (R04724, EC 1.3.1.9). Catalysed by enoyl-[acyl-carrier protein] reductase / trans-2-enoyl-CoA reductase (NAD+): XfasM23_1096.
(21) Dodecanoyl-[acyl-carrier protein] + Malonyl-[acyl-carrier protein] => 3-Oxotetradecanoyl-[acp]. Dodecanoyl-[acyl-carrier protein] + Malonyl-[acyl-carrier protein] <=> 3-Oxotetradecanoyl-[acp] + CO2 + Acyl-carrier protein (R04726, EC 2.3.1.179, 2.3.1.41). Catalysed by 3-oxoacyl-[acyl-carrier-protein] synthase I: XfasM23_1215; 3-oxoacyl-[acyl-carrier-protein] synthase II: XfasM23_1586.
(22) 3-Oxotetradecanoyl-[acp] <=> (3R)-3-Hydroxytetradecanoyl-[acyl-carrier protein]. (3R)-3-Hydroxytetradecanoyl-[acyl-carrier protein] + NADP+ <=> 3-Oxotetradecanoyl-[acp] + NADPH + H+ (R04566, EC 1.1.1.100). Catalysed by 3-oxoacyl-[acyl-carrier protein] reductase: XfasM23_0129, XfasM23_1588.
(23) (3R)-3-Hydroxytetradecanoyl-[acyl-carrier protein] <=> trans-Tetradec-2-enoyl-[acp]. (3R)-3-Hydroxytetradecanoyl-[acyl-carrier protein] <=> trans-Tetradec-2-enoyl-[acp] + H2O (R04568, EC 4.2.1.59). Catalysed by 3-hydroxyacyl-[acyl-carrier protein] dehydratase / trans-2-decenoyl-[acyl-carrier protein] isomerase: XfasM23_1660; 3-hydroxyacyl-[acyl-carrier-protein] dehydratase: XfasM23_0320, XfasM23_1991.
(24) trans-Tetradec-2-enoyl-[acp] <=> Tetradecanoyl-[acp]. Tetradecanoyl-[acp] + NAD+ <=> trans-Tetradec-2-enoyl-[acp] + NADH + H+ (R04966, EC 1.3.1.9). Catalysed by enoyl-[acyl-carrier protein] reductase / trans-2-enoyl-CoA reductase (NAD+): XfasM23_1096.
(25) Tetradecanoyl-[acp] + Malonyl-[acyl-carrier protein] => 3-Oxohexadecanoyl-[acp]. Tetradecanoyl-[acp] + Malonyl-[acyl-carrier protein] <=> 3-Oxohexadecanoyl-[acp] + CO2 + Acyl-carrier protein (R04968, EC 2.3.1.179, 2.3.1.41). Catalysed by 3-oxoacyl-[acyl-carrier-protein] synthase I: XfasM23_1215; 3-oxoacyl-[acyl-carrier-protein] synthase II: XfasM23_1586.
(26) 3-Oxohexadecanoyl-[acp] <=> (3R)-3-Hydroxypalmitoyl-[acyl-carrier protein]. (3R)-3-Hydroxypalmitoyl-[acyl-carrier protein] + NADP+ <=> 3-Oxohexadecanoyl-[acp] + NADPH + H+ (R04543, EC 1.1.1.100). Catalysed by 3-oxoacyl-[acyl-carrier protein] reductase: XfasM23_0129, XfasM23_1588.
(27) (3R)-3-Hydroxypalmitoyl-[acyl-carrier protein] <=> trans-Hexadec-2-enoyl-[acp]. (3R)-3-Hydroxypalmitoyl-[acyl-carrier protein] <=> trans-Hexadec-2-enoyl-[acp] + H2O (R04544, EC 4.2.1.59). Catalysed by 3-hydroxyacyl-[acyl-carrier protein] dehydratase / trans-2-decenoyl-[acyl-carrier protein] isomerase: XfasM23_1660; 3-hydroxyacyl-[acyl-carrier-protein] dehydratase: XfasM23_0320, XfasM23_1991.
(28) trans-Hexadec-2-enoyl-[acp] <=> Hexadecanoyl-[acp]. Hexadecanoyl-[acp] + NAD+ <=> trans-Hexadec-2-enoyl-[acp] + NADH + H+ (R04969, EC 1.3.1.9). Catalysed by enoyl-[acyl-carrier protein] reductase / trans-2-enoyl-CoA reductase (NAD+): XfasM23_1096.

Reaction sequence 2 (genes listed for only part of it):
(1) Acetyl-CoA <=> Malonyl-CoA. ATP + Acetyl-CoA + HCO3- <=> ADP + Orthophosphate + Malonyl-CoA (R00742, EC 6.4.1.2). Catalysed by acetyl-CoA carboxylase, biotin carboxylase subunit: XfasM23_0034; acetyl-CoA carboxylase carboxyl transferase subunit alpha: XfasM23_0152; acetyl-CoA carboxylase carboxyl transferase subunit beta: XfasM23_0720; acetyl-CoA carboxylase biotin carboxyl carrier protein: XfasM23_0033.
(2) Malonyl-CoA => Malonyl-[acyl-carrier protein]. Malonyl-CoA + Acyl-carrier protein <=> CoA + Malonyl-[acyl-carrier protein] (R01626, EC 2.3.1.39). Catalysed by [acyl-carrier-protein] S-malonyltransferase: XfasM23_1589.
(3) From the substrate of step 1: Acetyl-CoA => Acetyl-[acyl-carrier protein]. Reaction R01624. No gene is listed for this step.
(4) Acetyl-[acyl-carrier protein] + Malonyl-[acyl-carrier protein] => Acetoacetyl-[acp]. Reaction R04355 (XfasM23_1215, XfasM23_1586), as in step 1 of reaction sequence 1.
Alternative to steps 3-4: Acetyl-CoA + Malonyl-[acyl-carrier protein] => Acetoacetyl-[acp]. Acetyl-CoA + Malonyl-[acyl-carrier protein] <=> Acetoacetyl-[acp] + CoA + CO2 (R10707, EC 2.3.1.180). Catalysed by 3-oxoacyl-[acyl-carrier-protein] synthase III: XfasM23_1112.

Further reactions:
Hexadecanoic acid => Palmitoyl-CoA. ATP + Hexadecanoic acid + CoA <=> AMP + Palmitoyl-CoA + Diphosphate (R01280, EC 6.2.1.3). Catalysed by long-chain-fatty-acid---CoA ligase: XfasM23_0222.
Acyl-[acyl-carrier protein] + Malonyl-[acyl-carrier protein] => 3-Oxoacyl-[acyl-carrier protein]. Acyl-[acyl-carrier protein] + Malonyl-[acyl-carrier protein] <=> 3-Oxoacyl-[acyl-carrier protein] + CO2 + Acyl-carrier protein (R02768, EC 2.3.1.179, 2.3.1.41). Catalysed by 3-oxoacyl-[acyl-carrier-protein] synthase I: XfasM23_1215; 3-oxoacyl-[acyl-carrier-protein] synthase II: XfasM23_1586.
3-Oxoacyl-[acyl-carrier protein] <=> (3R)-3-Hydroxyacyl-[acyl-carrier protein]. (3R)-3-Hydroxyacyl-[acyl-carrier protein] + NADP+ <=> 3-Oxoacyl-[acyl-carrier protein] + NADPH + H+ (R02767, EC 1.1.1.100). Catalysed by 3-oxoacyl-[acyl-carrier protein] reductase: XfasM23_0129, XfasM23_1588.
(3R)-3-Hydroxyacyl-[acyl-carrier protein] <=> trans-2,3-Dehydroacyl-[acyl-carrier protein]. (3R)-3-Hydroxyacyl-[acyl-carrier protein] <=> trans-2,3-Dehydroacyl-[acyl-carrier protein] + H2O (R10208, EC 4.2.1.59). Catalysed by 3-hydroxyacyl-[acyl-carrier protein] dehydratase / trans-2-decenoyl-[acyl-carrier protein] isomerase: XfasM23_1660; 3-hydroxyacyl-[acyl-carrier-protein] dehydratase: XfasM23_0320, XfasM23_1991.
trans-2,3-Dehydroacyl-[acyl-carrier protein] <=> Acyl-[acyl-carrier protein]. Acyl-[acyl-carrier protein] + NAD+ <=> trans-2,3-Dehydroacyl-[acyl-carrier protein] + NADH + H+ (R01403, EC 1.3.1.9). Catalysed by enoyl-[acyl-carrier protein] reductase / trans-2-enoyl-CoA reductase (NAD+): XfasM23_1096.
Hexadecanoyl-[acp] + Malonyl-[acyl-carrier protein] => 3-Oxostearoyl-[acp]. Hexadecanoyl-[acp] + Malonyl-[acyl-carrier protein] <=> 3-Oxostearoyl-[acp] + Acyl-carrier protein + CO2 (R07762, EC 2.3.1.179, 2.3.1.41). Catalysed by 3-oxoacyl-[acyl-carrier-protein] synthase I: XfasM23_1215; 3-oxoacyl-[acyl-carrier-protein] synthase II: XfasM23_1586.
3-Oxostearoyl-[acp] <=> (3R)-3-Hydroxyoctadecanoyl-[acyl-carrier protein]. 3-Oxostearoyl-[acp] + NADPH + H+ <=> (3R)-3-Hydroxyoctadecanoyl-[acyl-carrier protein] + NADP+ (R07763, EC 1.1.1.100). Catalysed by 3-oxoacyl-[acyl-carrier protein] reductase: XfasM23_0129, XfasM23_1588.
(3R)-3-Hydroxyoctadecanoyl-[acyl-carrier protein] <=> (2E)-Octadecenoyl-[acp]. (3R)-3-Hydroxyoctadecanoyl-[acyl-carrier protein] <=> (2E)-Octadecenoyl-[acp] + H2O (R07764, EC 2.3.1.-, 4.2.1.-). Catalysed by 3-hydroxyacyl-[acyl-carrier-protein] dehydratase: XfasM23_0320, XfasM23_1991.
trans-Dec-2-enoyl-[acp] <=> cis-Dec-3-enoyl-[acp] (R07639, EC 5.3.3.14). Catalysed by 3-hydroxyacyl-[acyl-carrier protein] dehydratase / trans-2-decenoyl-[acyl-carrier protein] isomerase: XfasM23_1660.
Long-chain fatty acid => Long-chain acyl-CoA. ATP + Long-chain fatty acid + CoA <=> AMP + Diphosphate + Long-chain acyl-CoA (R00390, EC 6.2.1.3). Catalysed by long-chain-fatty-acid---CoA ligase: XfasM23_0222.

Other genes on the map:
XfasM23_1587: acyl carrier protein [K02078]
XfasM23_1993: acyl carrier protein [K02078]

Name of this pathway: Fatty acid biosynthesis - Xylella fastidiosa M23
KEGG pathway xfn00061
Class: Metabolism > Lipid metabolism

Modules complete in this genome:
beta-Oxidation, acyl-CoA synthesis (M00086)
Fatty acid biosynthesis, initiation (M00082)
Fatty acid biosynthesis, elongation (M00083)
